1263757.3 (emmamglass/PATHGENN): Cysteine and methionine metabolism
Organism: Mycoplasmoides pneumoniae 54524
4 reactions and 3 genes.
The model file names no subsystems; reactions are grouped by the subsystem or pathway that their identifiers have in BiGG, VMH, KEGG or MetaCyc, so a group may be only a fragment of its pathway.
Identifiers like mpn:MPN674 are KEGG genes, often of other species, which seem to stand in for this genome's matching genes.

- 3-Mercaptolactate + NAD ⇌ Mercaptopyruvate + NADH + H+ in the cytosol. 3-Mercaptolactate:NAD+ oxidoreductase (EC 1.1.1.27), encoded by mpn:MPN674.
- 4-methylthio 2-oxobutyrate + L-Glutamate ⇌ 2-Oxoglutarate + L-Methionine in the cytosol. 2-keto-4-methylthiobutyrate transamination (EC 2.6.1.5, 2.6.1.57), encoded by mdv:C5Q96_00430.
- L-Methionine + H2O + ATP → S-Adenosyl-L-methionine + Phosphate + PPi + H+ in the cytosol. Methionine Adenosyltransferase (EC 2.5.1.6), encoded by mpn:MPN060.
- H2O + L-Cysteine → NH3 + Pyruvate + H+ + H2S in the cytosol. L-Cysteine Hydrogen-Sulfide-Lyase (Deaminating; Pyruvate-Forming) (EC 4.1.99.1, 4.4.1.1, 4.4.1.28), no gene assigned.

Genes: mpn:MPN674, mpn:MPN060, mdv:C5Q96_00430